Propanoate metabolism in Limosilactobacillus frumenti
Subsystem of Limosilactobacillus_frumenti_MAG_01_testmultiplegenomes (TheMEMOLab/SalmonMicrobialGenomeAtlas_SMGA), a genome-scale metabolic model of Limosilactobacillus frumenti. It holds 3 reactions and 8 genes.
The model file names no subsystems; reactions are grouped by the subsystem or pathway that their identifiers have in BiGG, VMH, KEGG or MetaCyc, so a group may be only a fragment of its pathway.

reaction | equation | compartment | EC | gene rule | PMID
propanoyl CoA phosphate propanoyltransferase | Phosphate + Propanoyl-CoA <=> CoA + Propanoyl phosphate | cytosol | 2.3.1.-, 2.3.1.222, 2.3.1.8 | Limosilactobacillus_frumenti_MAG_01__testmultiplegenomes.RAST.CDS.423 | -
propane 1 2 diol hydro lyase | 12ppd_S => H2O + Propanal | cytosol | 4.2.1.28 | Limosilactobacillus_frumenti_MAG_01__testmultiplegenomes.RAST.CDS.1466 or Limosilactobacillus_frumenti_MAG_01__testmultiplegenomes.RAST.CDS.1465 | -
Propane 1 3 diol NAD plus 1 oxidoreductase | H+ + NADH + Propanal <=> NAD+ + 1-Propanol | cytosol | 1.1.1.1, 1.1.1.202 | Limosilactobacillus_frumenti_MAG_01__testmultiplegenomes.RAST.CDS.757 or Limosilactobacillus_frumenti_MAG_01__testmultiplegenomes.RAST.CDS.813 or Limosilactobacillus_frumenti_MAG_01__testmultiplegenomes.RAST.CDS.741 or Limosilactobacillus_frumenti_MAG_01__testmultiplegenomes.RAST.CDS.617 or Limosilactobacillus_frumenti_MAG_01__testmultiplegenomes.RAST.CDS.886 | -

Genes: Limosilactobacillus_frumenti_MAG_01__testmultiplegenomes.RAST.CDS.423, Limosilactobacillus_frumenti_MAG_01__testmultiplegenomes.RAST.CDS.1466, Limosilactobacillus_frumenti_MAG_01__testmultiplegenomes.RAST.CDS.1465, Limosilactobacillus_frumenti_MAG_01__testmultiplegenomes.RAST.CDS.757, Limosilactobacillus_frumenti_MAG_01__testmultiplegenomes.RAST.CDS.813, Limosilactobacillus_frumenti_MAG_01__testmultiplegenomes.RAST.CDS.741, Limosilactobacillus_frumenti_MAG_01__testmultiplegenomes.RAST.CDS.617, Limosilactobacillus_frumenti_MAG_01__testmultiplegenomes.RAST.CDS.886